bin_169 (David-Lee86/min-com-choc): Kdo transfer to lipid IVA III (Chlamydia)
Organism: an organism or community that the file does not name
3 reactions and 1 gene.

1. (KDO)3-lipid IVA (2->4) 3-deoxy-D-manno-octulosonic acid transferase
   CMP-3-deoxy-β-D-manno-octulosonate + α-Kdo-(2->4)-α-Kdo-(2->6)-lipid IVA (E. coli) → α-Kdo-(2->4)-α-Kdo-(2->4)-α-Kdo-(2->6)-lipid IVA + CMP + H+  (cytosol)
   Genes: bin_169_contig6_51881_53155_-

2. (KDO)2-lipid IVA (2-8) 3-deoxy-D-manno-octulosonic acid transferase
   CMP-3-deoxy-β-D-manno-octulosonate + α-Kdo-(2->4)-α-Kdo-(2->6)-lipid IVA (E. coli) → α-Kdo-(2->8)-α-Kdo-(2->4)-α-Kdo-(2->6)-lipid IVA + CMP + H+  (cytosol)
   Genes: bin_169_contig6_51881_53155_-

3. (KDO)3-lipid IVA (2-4) 3-deoxy-D-manno-octulosonic acid transferase
   CMP-3-deoxy-β-D-manno-octulosonate + α-Kdo-(2->8)-α-Kdo-(2->4)-α-Kdo-(2->6)-lipid IVA → α-Kdo-(2->8)-[α-Kdo-(2->4)]-α-Kdo-(2->4)-α-Kdo-(2->6)-lipid IVA + CMP + H+  (cytosol)
   Genes: bin_169_contig6_51881_53155_-